iCN718 strain model 470.2669: Nucleotide sugars metabolism
Organism: Acinetobacter baumannii strain 470.2669
5 reactions and 1 gene.

1. Glucose-1-phosphate thymidylyltransferase, EC 2.7.7.24
   DTTP C10H13N2O14P3 + D-Glucose 1-phosphate + H+ → DTDPglucose + Diphosphate  (cytosol)

2. DTDPglucose 4,6-dehydratase, EC 4.2.1.46
   DTDPglucose → DTDP-4-dehydro-6-deoxy-D-glucose + H2O  (cytosol)

3. DTDP-4-dehydrorhamnose 3,5-epimerase, EC 5.1.3.13
   DTDP-4-dehydro-6-deoxy-D-glucose → DTDP-4-dehydro-6-deoxy-L-mannose  (cytosol)

4. DTDP-4-dehydrorhamnose reductase, EC 1.1.1.133
   DTDP-4-dehydro-6-deoxy-L-mannose + H+ + NADPH → DTDP-L-rhamnose + NADP+  (cytosol)

5. UDPglucose 4-epimerase
   DTDPglucose ⇌ Dtdp-galactose  (cytosol)
   Genes: ABAYE1562